Pathway: Fatty acid metabolism - Sulfurimonas denitrificans
KEGG pathway tdn01212
Organism: Sulfurimonas denitrificans (Prokaryotes > Bacteria > Campylobacterota > Sulfurimonas)
Derived from the reference map by orthology, which does not show that the pathway is active here.
Class: Pathway map

Fatty acid biosynthesis, elongation (module M00083, complete in this genome)
(1) Acetyl-[acyl-carrier protein] + Malonyl-[acyl-carrier protein] => Acetoacetyl-[acp]. Acetyl-[acyl-carrier protein] + Malonyl-[acyl-carrier protein] <=> Acetoacetyl-[acp] + CO2 + Acyl-carrier protein (R04355, EC 2.3.1.179). Catalysed by 3-oxoacyl-[acyl-carrier-protein] synthase II: Suden_1609.
(2) Acetoacetyl-[acp] => (3R)-3-Hydroxybutanoyl-[acyl-carrier protein]. (3R)-3-Hydroxybutanoyl-[acyl-carrier protein] + NADP+ <=> Acetoacetyl-[acp] + NADPH + H+ (R04533, EC 1.1.1.100). Catalysed by 3-oxoacyl-[acyl-carrier protein] reductase: Suden_1613.
(3) (3R)-3-Hydroxybutanoyl-[acyl-carrier protein] => But-2-enoyl-[acyl-carrier protein]. (3R)-3-Hydroxybutanoyl-[acyl-carrier protein] <=> But-2-enoyl-[acyl-carrier protein] + H2O (R04428, EC 4.2.1.59). Catalysed by 3-hydroxyacyl-[acyl-carrier-protein] dehydratase: Suden_1462.
(4) But-2-enoyl-[acyl-carrier protein] => Butyryl-[acp]. Butyryl-[acp] + NAD+ <=> But-2-enoyl-[acyl-carrier protein] + NADH + H+ (R04429, EC 1.3.1.9). Catalysed by enoyl-[acyl-carrier protein] reductase I: Suden_1751. Alternatively: Butyryl-[acp] + NADP+ <=> But-2-enoyl-[acyl-carrier protein] + NADPH + H+ (R04430, EC 1.3.1.10). Catalysed by enoyl-[acyl-carrier protein] reductase I: Suden_1751.
(5) Butyryl-[acp] + Malonyl-[acyl-carrier protein] => 3-Oxohexanoyl-[acp]. Butyryl-[acp] + Malonyl-[acyl-carrier protein] <=> 3-Oxohexanoyl-[acp] + CO2 + Acyl-carrier protein (R04952, EC 2.3.1.179). Catalysed by 3-oxoacyl-[acyl-carrier-protein] synthase II: Suden_1609.
(6) 3-Oxohexanoyl-[acp] => (3R)-3-Hydroxyhexanoyl-[acyl-carrier protein]. (3R)-3-Hydroxyhexanoyl-[acyl-carrier protein] + NADP+ <=> 3-Oxohexanoyl-[acp] + NADPH + H+ (R04953, EC 1.1.1.100). Catalysed by 3-oxoacyl-[acyl-carrier protein] reductase: Suden_1613.
(7) (3R)-3-Hydroxyhexanoyl-[acyl-carrier protein] => trans-Hex-2-enoyl-[acp]. (3R)-3-Hydroxyhexanoyl-[acyl-carrier protein] <=> trans-Hex-2-enoyl-[acp] + H2O (R04954, EC 4.2.1.59). Catalysed by 3-hydroxyacyl-[acyl-carrier-protein] dehydratase: Suden_1462.
(8) trans-Hex-2-enoyl-[acp] => Hexanoyl-[acp]. Hexanoyl-[acp] + NAD+ <=> trans-Hex-2-enoyl-[acp] + NADH + H+ (R04955, EC 1.3.1.9). Catalysed by enoyl-[acyl-carrier protein] reductase I: Suden_1751. Alternatively: Hexanoyl-[acp] + NADP+ <=> trans-Hex-2-enoyl-[acp] + NADPH + H+ (R04956, EC 1.3.1.10). Catalysed by enoyl-[acyl-carrier protein] reductase I: Suden_1751.
(9) Hexanoyl-[acp] + Malonyl-[acyl-carrier protein] => 3-Oxooctanoyl-[acp]. Hexanoyl-[acp] + Malonyl-[acyl-carrier protein] <=> 3-Oxooctanoyl-[acp] + CO2 + Acyl-carrier protein (R04957, EC 2.3.1.179). Catalysed by 3-oxoacyl-[acyl-carrier-protein] synthase II: Suden_1609.
(10) 3-Oxooctanoyl-[acp] => (3R)-3-Hydroxyoctanoyl-[acyl-carrier protein]. (3R)-3-Hydroxyoctanoyl-[acyl-carrier protein] + NADP+ <=> 3-Oxooctanoyl-[acp] + NADPH + H+ (R04536, EC 1.1.1.100). Catalysed by 3-oxoacyl-[acyl-carrier protein] reductase: Suden_1613.
(11) (3R)-3-Hydroxyoctanoyl-[acyl-carrier protein] => trans-Oct-2-enoyl-[acp]. (3R)-3-Hydroxyoctanoyl-[acyl-carrier protein] <=> trans-Oct-2-enoyl-[acp] + H2O (R04537, EC 4.2.1.59). Catalysed by 3-hydroxyacyl-[acyl-carrier-protein] dehydratase: Suden_1462.
(12) trans-Oct-2-enoyl-[acp] => Octanoyl-[acp]. Octanoyl-[acp] + NAD+ <=> trans-Oct-2-enoyl-[acp] + NADH + H+ (R04958, EC 1.3.1.9). Catalysed by enoyl-[acyl-carrier protein] reductase I: Suden_1751. Alternatively: Octanoyl-[acp] + NADP+ <=> trans-Oct-2-enoyl-[acp] + NADPH + H+ (R04959, EC 1.3.1.10). Catalysed by enoyl-[acyl-carrier protein] reductase I: Suden_1751.
(13) Octanoyl-[acp] + Malonyl-[acyl-carrier protein] => 3-Oxodecanoyl-[acp]. Octanoyl-[acp] + Malonyl-[acyl-carrier protein] <=> 3-Oxodecanoyl-[acp] + CO2 + Acyl-carrier protein (R04960, EC 2.3.1.179). Catalysed by 3-oxoacyl-[acyl-carrier-protein] synthase II: Suden_1609.
(14) 3-Oxodecanoyl-[acp] => (3R)-3-Hydroxydecanoyl-[acyl-carrier protein]. (3R)-3-Hydroxydecanoyl-[acyl-carrier protein] + NADP+ <=> 3-Oxodecanoyl-[acp] + NADPH (R04534, EC 1.1.1.100). Catalysed by 3-oxoacyl-[acyl-carrier protein] reductase: Suden_1613.
(15) (3R)-3-Hydroxydecanoyl-[acyl-carrier protein] => trans-Dec-2-enoyl-[acp]. (3R)-3-Hydroxydecanoyl-[acyl-carrier protein] <=> trans-Dec-2-enoyl-[acp] + H2O (R04535, EC 4.2.1.59). Catalysed by 3-hydroxyacyl-[acyl-carrier-protein] dehydratase: Suden_1462.
(16) trans-Dec-2-enoyl-[acp] => Decanoyl-[acp]. Decanoyl-[acp] + NAD+ <=> trans-Dec-2-enoyl-[acp] + NADH + H+ (R04961, EC 1.3.1.9). Catalysed by enoyl-[acyl-carrier protein] reductase I: Suden_1751. Alternatively: Decanoyl-[acp] + NADP+ <=> trans-Dec-2-enoyl-[acp] + NADPH + H+ (R04962, EC 1.3.1.10). Catalysed by enoyl-[acyl-carrier protein] reductase I: Suden_1751.
(17) Decanoyl-[acp] + Malonyl-[acyl-carrier protein] => 3-Oxododecanoyl-[acp]. Decanoyl-[acp] + Malonyl-[acyl-carrier protein] <=> 3-Oxododecanoyl-[acp] + CO2 + Acyl-carrier protein (R04963, EC 2.3.1.179). Catalysed by 3-oxoacyl-[acyl-carrier-protein] synthase II: Suden_1609.
(18) 3-Oxododecanoyl-[acp] => (3R)-3-Hydroxydodecanoyl-[acyl-carrier protein]. (3R)-3-Hydroxydodecanoyl-[acyl-carrier protein] + NADP+ <=> 3-Oxododecanoyl-[acp] + NADPH + H+ (R04964, EC 1.1.1.100). Catalysed by 3-oxoacyl-[acyl-carrier protein] reductase: Suden_1613.
(19) (3R)-3-Hydroxydodecanoyl-[acyl-carrier protein] => trans-Dodec-2-enoyl-[acp]. (3R)-3-Hydroxydodecanoyl-[acyl-carrier protein] <=> trans-Dodec-2-enoyl-[acp] + H2O (R04965, EC 4.2.1.59). Catalysed by 3-hydroxyacyl-[acyl-carrier-protein] dehydratase: Suden_1462.
(20) trans-Dodec-2-enoyl-[acp] => Dodecanoyl-[acyl-carrier protein]. Dodecanoyl-[acyl-carrier protein] + NAD+ <=> trans-Dodec-2-enoyl-[acp] + NADH + H+ (R04724, EC 1.3.1.9). Catalysed by enoyl-[acyl-carrier protein] reductase I: Suden_1751. Alternatively: Dodecanoyl-[acyl-carrier protein] + NADP+ <=> trans-Dodec-2-enoyl-[acp] + NADPH + H+ (R04725, EC 1.3.1.10). Catalysed by enoyl-[acyl-carrier protein] reductase I: Suden_1751.
(21) Dodecanoyl-[acyl-carrier protein] + Malonyl-[acyl-carrier protein] => 3-Oxotetradecanoyl-[acp]. Dodecanoyl-[acyl-carrier protein] + Malonyl-[acyl-carrier protein] <=> 3-Oxotetradecanoyl-[acp] + CO2 + Acyl-carrier protein (R04726, EC 2.3.1.179). Catalysed by 3-oxoacyl-[acyl-carrier-protein] synthase II: Suden_1609.
(22) 3-Oxotetradecanoyl-[acp] => (3R)-3-Hydroxytetradecanoyl-[acyl-carrier protein]. (3R)-3-Hydroxytetradecanoyl-[acyl-carrier protein] + NADP+ <=> 3-Oxotetradecanoyl-[acp] + NADPH + H+ (R04566, EC 1.1.1.100). Catalysed by 3-oxoacyl-[acyl-carrier protein] reductase: Suden_1613.
(23) (3R)-3-Hydroxytetradecanoyl-[acyl-carrier protein] => trans-Tetradec-2-enoyl-[acp]. (3R)-3-Hydroxytetradecanoyl-[acyl-carrier protein] <=> trans-Tetradec-2-enoyl-[acp] + H2O (R04568, EC 4.2.1.59). Catalysed by 3-hydroxyacyl-[acyl-carrier-protein] dehydratase: Suden_1462.
(24) trans-Tetradec-2-enoyl-[acp] => Tetradecanoyl-[acp]. Tetradecanoyl-[acp] + NAD+ <=> trans-Tetradec-2-enoyl-[acp] + NADH + H+ (R04966, EC 1.3.1.9). Catalysed by enoyl-[acyl-carrier protein] reductase I: Suden_1751. Alternatively: Tetradecanoyl-[acp] + NADP+ <=> trans-Tetradec-2-enoyl-[acp] + NADPH + H+ (R04967, EC 1.3.1.10). Catalysed by enoyl-[acyl-carrier protein] reductase I: Suden_1751.
(25) Tetradecanoyl-[acp] + Malonyl-[acyl-carrier protein] => 3-Oxohexadecanoyl-[acp]. Tetradecanoyl-[acp] + Malonyl-[acyl-carrier protein] <=> 3-Oxohexadecanoyl-[acp] + CO2 + Acyl-carrier protein (R04968, EC 2.3.1.179). Catalysed by 3-oxoacyl-[acyl-carrier-protein] synthase II: Suden_1609.
(26) 3-Oxohexadecanoyl-[acp] => (3R)-3-Hydroxypalmitoyl-[acyl-carrier protein]. (3R)-3-Hydroxypalmitoyl-[acyl-carrier protein] + NADP+ <=> 3-Oxohexadecanoyl-[acp] + NADPH + H+ (R04543, EC 1.1.1.100). Catalysed by 3-oxoacyl-[acyl-carrier protein] reductase: Suden_1613.
(27) (3R)-3-Hydroxypalmitoyl-[acyl-carrier protein] => trans-Hexadec-2-enoyl-[acp]. (3R)-3-Hydroxypalmitoyl-[acyl-carrier protein] <=> trans-Hexadec-2-enoyl-[acp] + H2O (R04544, EC 4.2.1.59). Catalysed by 3-hydroxyacyl-[acyl-carrier-protein] dehydratase: Suden_1462.
(28) trans-Hexadec-2-enoyl-[acp] => Hexadecanoyl-[acp]. Hexadecanoyl-[acp] + NAD+ <=> trans-Hexadec-2-enoyl-[acp] + NADH + H+ (R04969, EC 1.3.1.9). Catalysed by enoyl-[acyl-carrier protein] reductase I: Suden_1751. Alternatively: Hexadecanoyl-[acp] + NADP+ <=> trans-Hexadec-2-enoyl-[acp] + NADPH + H+ (R04970, EC 1.3.1.10). Catalysed by enoyl-[acyl-carrier protein] reductase I: Suden_1751.

Fatty acid biosynthesis, initiation (module M00082, partly present)
(1) Acetyl-CoA => Malonyl-CoA. ATP + Acetyl-CoA + HCO3- <=> ADP + Orthophosphate + Malonyl-CoA (R00742, EC 6.4.1.2). Catalysed by acetyl-CoA carboxylase carboxyl transferase subunit alpha: Suden_1608; acetyl-CoA carboxylase carboxyl transferase subunit beta: Suden_1174.
(2) Malonyl-CoA => Malonyl-[acyl-carrier protein]. Malonyl-CoA + Acyl-carrier protein <=> CoA + Malonyl-[acyl-carrier protein] (R01626, EC 2.3.1.39). Catalysed by [acyl-carrier-protein] S-malonyltransferase: Suden_1393.
(3) From the substrate of step 1: Acetyl-CoA => Acetyl-[acyl-carrier protein]. Reaction R01624. No gene is listed for this step.
(4) Acetyl-[acyl-carrier protein] + Malonyl-[acyl-carrier protein] => Acetoacetyl-[acp]. Reaction R04355 (Suden_1609), as in step 1 of module M00083.
Alternative to steps 3-4: Acetyl-CoA + Malonyl-[acyl-carrier protein] => Acetoacetyl-[acp]. Acetyl-CoA + Malonyl-[acyl-carrier protein] <=> Acetoacetyl-[acp] + CoA + CO2 (R10707, EC 2.3.1.180). Catalysed by 3-oxoacyl-[acyl-carrier-protein] synthase III: Suden_1771.

Further reactions
Hexadecanoic acid => Palmitoyl-CoA. ATP + Hexadecanoic acid + CoA <=> AMP + Palmitoyl-CoA + Diphosphate (R01280, EC 6.2.1.3). Catalysed by long-chain-fatty-acid---CoA ligase: Suden_1232.
Hexadecanoyl-[acp] => 3-Oxostearoyl-[acp]. Hexadecanoyl-[acp] + Malonyl-[acyl-carrier protein] <=> 3-Oxostearoyl-[acp] + Acyl-carrier protein + CO2 (R07762, EC 2.3.1.179). Catalysed by 3-oxoacyl-[acyl-carrier-protein] synthase II: Suden_1609.
3-Oxostearoyl-[acp] => (3R)-3-Hydroxyoctadecanoyl-[acyl-carrier protein]. 3-Oxostearoyl-[acp] + NADPH + H+ <=> (3R)-3-Hydroxyoctadecanoyl-[acyl-carrier protein] + NADP+ (R07763, EC 1.1.1.100). Catalysed by 3-oxoacyl-[acyl-carrier protein] reductase: Suden_1613.
(3R)-3-Hydroxyoctadecanoyl-[acyl-carrier protein] => (2E)-Octadecenoyl-[acp]. (3R)-3-Hydroxyoctadecanoyl-[acyl-carrier protein] <=> (2E)-Octadecenoyl-[acp] + H2O (R07764, EC 2.3.1.-, 4.2.1.-). Catalysed by 3-hydroxyacyl-[acyl-carrier-protein] dehydratase: Suden_1462.
(2E)-Octadecenoyl-[acp] => Octadecanoyl-[acyl-carrier protein]. (2E)-Octadecenoyl-[acp] + NADH + H+ <=> Octadecanoyl-[acyl-carrier protein] + NAD+ (R07765, EC 1.3.1.9). Catalysed by enoyl-[acyl-carrier protein] reductase I: Suden_1751.

Modules complete in this genome
beta-Oxidation, acyl-CoA synthesis (M00086)
Fatty acid biosynthesis, elongation (M00083)
